One subsystem of Path2Models BMID000000142287, a genome-scale metabolic model of Xanthomonas citri subsp. citri Aw12879: 10 reactions and 15 genes.
The model assigns no subsystems; reactions are grouped by the KEGG pathway of their KEGG reaction, so a group may be only a fragment of its pathway. Arrows are two-way because the pipeline did not curate directions.

reaction | equation | compartment | EC | gene rule | PMID
5,10-Methylenetetrahydrofolate:glycine hydroxymethyltransferase | (6R)-5,10-methylenetetrahydrofolate + H2O + glycine <=> L-serine + (6S)-5,6,7,8-tetrahydrofolate | intracellular | 2.1.2.1 | XCAW_03839 or XCAW_03346 | -
(5-Glutamyl)-peptide:amino-acid 5-glutamyltransferase | H2O + gamma-Glutamyl-beta-cyanoalanine <=> H(+) + 3-cyano-L-alaninate + L-glutamate | intracellular | 2.3.2.2 | XCAW_00706 or XCAW_02200 or XCAW_04144 | -
gamma-Glutamyl-beta-aminopropiononitrile amidohydrolase | H2O + gamma-glutamyl-beta-aminopropiononitrile <=> β-aminopropionitrile + L-glutamate | intracellular | 2.3.2.2 | XCAW_00706 or XCAW_02200 or XCAW_04144 | -
RXN-5341.c | H2O + linamarin <=> beta-D-glucose + 2-hydroxy-2-methylpropanenitrile | intracellular | 3.2.1.21 | XCAW_00064 or XCAW_02612 or XCAW_02895 or XCAW_03363 or XCAW_04631 | -
RXN-9674.c | beta-D-glucose + (2R)-2-hydroxy-2-methylbutanenitrile <=> lotaustralin + H2O | intracellular | 3.2.1.21 | XCAW_00064 or XCAW_02612 or XCAW_02895 or XCAW_03363 or XCAW_04631 | -
RXN-9588.c | H2O + dhurrin <=> beta-D-glucose + (S)-4-hydroxymandelonitrile | intracellular | 3.2.1.-, 3.2.1.21 | XCAW_00064 or XCAW_02612 or XCAW_02895 or XCAW_03363 or XCAW_04631 | -
amygdalin beta-glucosidase | H2O + (R)-amygdalin <=> (R)-prunasin + D-glucopyranose | intracellular | 3.2.1.117, 3.2.1.21 | XCAW_00064 or XCAW_02612 or XCAW_02895 or XCAW_03363 or XCAW_04631 | -
(R)-Prunasin beta-D-glucohydrolase | H2O + (R)-prunasin <=> mandelonitrile + D-glucopyranose | intracellular | 3.2.1.118, 3.2.1.21 | XCAW_00064 or XCAW_02612 or XCAW_02895 or XCAW_03363 or XCAW_04631 | -
L-Asparagine amidohydrolase | NH4(+) + L-aspartate(1-) <=> L-asparagine zwitterion + H2O | intracellular | 3.5.1.1, 3.5.1.38, 3.5.5.4 | XCAW_03650 or XCAW_00438 or XCAW_00447 or XCAW_02868 or XCAW_02910 | -
L-aspartate:ammonia ligase (AMP-forming) | H(+) + diphosphate(3-) + AMP + L-asparagine zwitterion <=> NH4(+) + ATP + L-aspartate(1-) | intracellular | 6.3.1.1, 6.3.5.4 | XCAW_00438 or XCAW_00447 or XCAW_02868 or XCAW_02910 or XCAW_03650 | -

Genes: XCAW_03650, XCAW_00438, XCAW_00447, XCAW_02868, XCAW_02910, XCAW_03839, XCAW_03346, XCAW_00706, XCAW_02200, XCAW_04144, XCAW_00064, XCAW_02612, XCAW_02895, XCAW_03363, XCAW_04631

Subsystem: Cyanoamino acid metabolism